AGORA2 Escherichia coli MS 69 1: Transport, periplasmatic (part 3 of 6)
Organism: Escherichia coli MS 69 1
1150 reactions.

- cerivastatin-M1-glucuronide [periplasm] + H+ [periplasm] => cerivastatin-M1-glucuronide [cytosol] + H+ [cytosol]. Glucuronate transport in via proton symport cerivastatin-M1-glucuronide, periplasmatic, no gene assigned.
- cerivastatin-M23-glucuronide [extracellular space] <=> cerivastatin-M23-glucuronide [periplasm]. cerivastatin-M23-glucuronide diffusion extracellular to periplasm, no gene assigned.
- cerivastatin-M23-glucuronide [periplasm] + H+ [periplasm] => cerivastatin-M23-glucuronide [cytosol] + H+ [cytosol]. Glucuronate transport in via proton symport cerivastatin-M23-glucuronide, periplasmatic, no gene assigned.
- Cytidine [extracellular space] <=> Cytidine [periplasm]. Cytidine diffusion extracellular to periplasm, no gene assigned.
- Cytidine [periplasm] + H+ [periplasm] => Cytidine [cytosol] + H+ [cytosol]. cytidine transport in via proton symport, periplasmatic, no gene assigned.
- Cytidine [periplasm] + Sodium [periplasm] => Cytidine [cytosol] + Sodium [cytosol]. Cytidine Transport in via Sodium Symport, periplasmatic, no gene assigned.
- Clonazepam [extracellular space] <=> Clonazepam [periplasm]. Clonazepam diffusion extracellular to periplasm, no gene assigned.
- Deaminated Amiodarone Glucuronide (M14) [extracellular space] <=> Deaminated Amiodarone Glucuronide (M14) [periplasm]. Deaminated Amiodarone Glucuronide (M14) diffusion extracellular to periplasm, no gene assigned.
- Deaminated Amiodarone Glucuronide (M14) [periplasm] + H+ [periplasm] => Deaminated Amiodarone Glucuronide (M14) [cytosol] + H+ [cytosol]. Glucuronate transport in via proton symport Deaminated Amiodarone Glucuronide (M14), periplasmatic, no gene assigned.
- Deaminated Amiodarone (M5) [cytosol] => Deaminated Amiodarone (M5) [periplasm]. beta-glucuronidase reaction product export Deaminated Amiodarone (M5), periplasmatic, no gene assigned.
- Deaminated Amiodarone (M5) [extracellular space] <=> Deaminated Amiodarone (M5) [periplasm]. Deaminated Amiodarone (M5) diffusion extracellular to periplasm, no gene assigned.
- 2-deoxyadenosine [extracellular space] <=> 2-deoxyadenosine [periplasm]. 2-deoxyadenosine diffusion extracellular to periplasm, no gene assigned.
- 2-deoxyadenosine [periplasm] + H+ [periplasm] <=> 2-deoxyadenosine [cytosol] + H+ [cytosol]. deoxyadenosine transport in via proton symport reversible, periplasmatic, no gene assigned.
- Diclofenac Acyl Glucuronide [extracellular space] <=> Diclofenac Acyl Glucuronide [periplasm]. Diclofenac Acyl Glucuronide diffusion extracellular to periplasm, no gene assigned.
- Diclofenac Acyl Glucuronide [periplasm] + H+ [periplasm] => Diclofenac Acyl Glucuronide [cytosol] + H+ [cytosol]. Glucuronate transport in via proton symport Diclofenac Acyl Glucuronide, periplasmatic, no gene assigned.
- Diclofenac [cytosol] => Diclofenac [periplasm]. beta-glucuronidase reaction product export Diclofenac, periplasmatic, no gene assigned.
- Diclofenac [extracellular space] <=> Diclofenac [periplasm]. Diclofenac diffusion extracellular to periplasm, no gene assigned.
- deoxycholic acid [extracellular space] <=> deoxycholic acid [periplasm]. deoxycholic acid diffusion extracellular to periplasm, no gene assigned.
- Deoxycytidine [extracellular space] <=> Deoxycytidine [periplasm]. Deoxycytidine diffusion extracellular to periplasm, no gene assigned.
- Deoxycytidine [periplasm] + H+ [periplasm] <=> Deoxycytidine [cytosol] + H+ [cytosol]. deoxycytidine transport in via proton symport reversible, periplasmatic, no gene assigned.
- Di-N-Desethylamiodarone Glucuronide Conjugate (DDEA_Glc) [extracellular space] <=> Di-N-Desethylamiodarone Glucuronide Conjugate (DDEA_Glc) [periplasm]. Di-N-Desethylamiodarone Glucuronide Conjugate (DDEA_Glc)  diffusion extracellular to periplasm, no gene assigned.
- Di-N-Desethylamiodarone Glucuronide Conjugate (DDEA_Glc) [periplasm] + H+ [periplasm] => Di-N-Desethylamiodarone Glucuronide Conjugate (DDEA_Glc) [cytosol] + H+ [cytosol]. Glucuronate transport in via proton symport Di-N-Desethylamiodarone Glucuronide Conjugate (DDEA_Glc), periplasmatic, no gene assigned.
- Di-N-Desethylamiodarone (DDEA) [cytosol] => Di-N-Desethylamiodarone (DDEA) [periplasm]. beta-glucuronidase reaction product export Di-N-Desethylamiodarone (DDEA), periplasmatic, no gene assigned.
- Di-N-Desethylamiodarone (DDEA) [extracellular space] <=> Di-N-Desethylamiodarone (DDEA) [periplasm]. Di-N-Desethylamiodarone (DDEA)  diffusion extracellular to periplasm, no gene assigned.
- Desmethylastemozole Glucuronide [extracellular space] <=> Desmethylastemozole Glucuronide [periplasm]. Desmethylastemozole Glucuronide diffusion extracellular to periplasm, no gene assigned.
- Desmethylastemozole Glucuronide [periplasm] + H+ [periplasm] => Desmethylastemozole Glucuronide [cytosol] + H+ [cytosol]. Glucuronate transport in via proton symport Desmethylastemozole Glucuronide, periplasmatic, no gene assigned.
- Desmethylastemizole [cytosol] => Desmethylastemizole [periplasm]. beta-glucuronidase reaction product export Desmethylastemizole, periplasmatic, no gene assigned.
- Desmethylastemizole [extracellular space] <=> Desmethylastemizole [periplasm]. Desmethylastemizole diffusion extracellular to periplasm, no gene assigned.
- Gemcitabine [extracellular space] <=> Gemcitabine [periplasm]. Gemcitabine diffusion extracellular to periplasm, no gene assigned.
- Gemcitabine + H2O + H+ => 2,2-Difluorodeoxyuridine + Ammonium in the periplasm. Cytidine Deaminase (Gemcitabine), periplasmatic, no gene assigned.
- 2,2-Difluorodeoxyuridine [extracellular space] <=> 2,2-Difluorodeoxyuridine [periplasm]. 2,2-Difluorodeoxyuridine diffusion extracellular to periplasm, no gene assigned.
- glycochenodeoxycholate [extracellular space] <=> glycochenodeoxycholate [periplasm]. glycochenodeoxycholate diffusion extracellular to periplasm, no gene assigned.
- Deoxyguanosine [extracellular space] <=> Deoxyguanosine [periplasm]. Deoxyguanosine diffusion extracellular to periplasm, no gene assigned.
- Deoxyguanosine [periplasm] + H+ [periplasm] => Deoxyguanosine [cytosol] + H+ [cytosol]. deoxyguanosine transport in via proton symport, periplasmatic, no gene assigned.
- 5,6-Dihydro-5-fluorouracil [extracellular space] <=> 5,6-Dihydro-5-fluorouracil [periplasm]. 5,6-Dihydro-5-fluorouracil diffusion extracellular to periplasm, no gene assigned.
- 5,6-Dihydro-5-fluorouracil [periplasm] <=> 5,6-Dihydro-5-fluorouracil [cytosol]. 5,6-Dihydro 5-Fluoro Uracil Transport via Faciliated Diffusion, periplasmatic, no gene assigned.
- 2,3-dihydroxicinnamic acid [extracellular space] <=> 2,3-dihydroxicinnamic acid [periplasm]. 2,3-dihydroxicinnamic acid diffusion extracellular to periplasm, no gene assigned.
- 2,3-dihydroxicinnamic acid [periplasm] + H+ [periplasm] <=> 2,3-dihydroxicinnamic acid [cytosol] + H+ [cytosol]. 2,3-dihydroxicinnamic acid transport in via proton symport reversible, periplasmatic, no gene assigned.
- 3-(2,3-Dihydroxyphenyl)propanoate [extracellular space] <=> 3-(2,3-Dihydroxyphenyl)propanoate [periplasm]. 3-(2,3-Dihydroxyphenyl)propanoate diffusion extracellular to periplasm, no gene assigned.
- 3-(2,3-Dihydroxyphenyl)propanoate [periplasm] + H+ [periplasm] <=> 3-(2,3-Dihydroxyphenyl)propanoate [cytosol] + H+ [cytosol]. 3-(2,3-Dihydroxyphenyl)propanoate transport in via proton symport reversible, periplasmatic, no gene assigned.
- Digoxin 16-Glucuronide [extracellular space] <=> Digoxin 16-Glucuronide [periplasm]. Digoxin 16-Glucuronide diffusion extracellular to periplasm, no gene assigned.
- Digoxin 16-Glucuronide [periplasm] + H+ [periplasm] => Digoxin 16-Glucuronide [cytosol] + H+ [cytosol]. Glucuronate transport in via proton symport Digoxin 16-Glucuronide, periplasmatic, no gene assigned.
- Digoxin [cytosol] => Digoxin [periplasm]. beta-glucuronidase reaction product export Digoxin, periplasmatic, no gene assigned.
- Digoxin [extracellular space] <=> Digoxin [periplasm]. Digoxin diffusion extracellular to periplasm, no gene assigned.
- Deoxyinosine [extracellular space] <=> Deoxyinosine [periplasm]. Deoxyinosine diffusion extracellular to periplasm, no gene assigned.
- Deoxyinosine [periplasm] + H+ [periplasm] => Deoxyinosine [cytosol] + H+ [cytosol]. deoxyinosine transport in via proton symport, periplasmatic, no gene assigned.
- Deleobuvir Glucuronide [extracellular space] <=> Deleobuvir Glucuronide [periplasm]. Deleobuvir Glucuronide diffusion extracellular to periplasm, no gene assigned.
- Deleobuvir Glucuronide [periplasm] + H+ [periplasm] => Deleobuvir Glucuronide [cytosol] + H+ [cytosol]. Glucuronate transport in via proton symport Deleobuvir Glucuronide, periplasmatic, no gene assigned.
- Deleobuvir [cytosol] => Deleobuvir [periplasm]. beta-glucuronidase reaction product export Deleobuvir, periplasmatic, no gene assigned.
- Deleobuvir [extracellular space] <=> Deleobuvir [periplasm]. Deleobuvir diffusion extracellular to periplasm, no gene assigned.
- Dimethylamine [extracellular space] <=> Dimethylamine [periplasm]. Dimethylamine diffusion extracellular to periplasm, no gene assigned.
- Dimethylamine [periplasm] + H+ [periplasm] <=> Dimethylamine [cytosol] + H+ [cytosol]. Dimethylamine transport via proton symport, reversible, periplasmatic, no gene assigned.
- Dimethyl sulfoxide [extracellular space] <=> Dimethyl sulfoxide [periplasm]. Dimethyl sulfoxide diffusion extracellular to periplasm, no gene assigned.
- Dimethyl sulfide [extracellular space] <=> Dimethyl sulfide [periplasm]. Dimethyl sulfide diffusion extracellular to periplasm, no gene assigned.
- 5-O-Desmethyl Donepezil [cytosol] => 5-O-Desmethyl Donepezil [periplasm]. beta-glucuronidase reaction product export 5-O-Desmethyl Donepezil, periplasmatic, no gene assigned.
- 5-O-Desmethyl Donepezil [extracellular space] <=> 5-O-Desmethyl Donepezil [periplasm]. 5-O-Desmethyl Donepezil diffusion extracellular to periplasm, no gene assigned.
- 6-O-Desmethyldonepezil [cytosol] => 6-O-Desmethyldonepezil [periplasm]. beta-glucuronidase reaction product export 6-O-Desmethyldonepezil, periplasmatic, no gene assigned.
- 6-O-Desmethyldonepezil [extracellular space] <=> 6-O-Desmethyldonepezil [periplasm]. 6-O-Desmethyldonepezil diffusion extracellular to periplasm, no gene assigned.
- Donepezil Metabolite M11 [extracellular space] <=> Donepezil Metabolite M11 [periplasm]. Donepezil Metabolite M11 diffusion extracellular to periplasm, no gene assigned.
- Donepezil Metabolite M11 [periplasm] + H+ [periplasm] => Donepezil Metabolite M11 [cytosol] + H+ [cytosol]. Glucuronate transport in via proton symport Donepezil Metabolite M11, periplasmatic, no gene assigned.
- Donepezil Metabolite M12 [extracellular space] <=> Donepezil Metabolite M12 [periplasm]. Donepezil Metabolite M12 diffusion extracellular to periplasm, no gene assigned.
- Donepezil Metabolite M12 [periplasm] + H+ [periplasm] => Donepezil Metabolite M12 [cytosol] + H+ [cytosol]. Glucuronate transport in via proton symport Donepezil Metabolite M12, periplasmatic, no gene assigned.
- Donepezil Metabolite M13 [extracellular space] <=> Donepezil Metabolite M13 [periplasm]. Donepezil Metabolite M13 diffusion extracellular to periplasm, no gene assigned.
- Donepezil Metabolite M13 [periplasm] + H+ [periplasm] => Donepezil Metabolite M13 [cytosol] + H+ [cytosol]. Glucuronate transport in via proton symport Donepezil Metabolite M13, periplasmatic, no gene assigned.
- Donepezil Metabolite M14 [extracellular space] <=> Donepezil Metabolite M14 [periplasm]. Donepezil Metabolite M14 diffusion extracellular to periplasm, no gene assigned.
- Donepezil Metabolite M14 [periplasm] + H+ [periplasm] => Donepezil Metabolite M14 [cytosol] + H+ [cytosol]. Glucuronate transport in via proton symport Donepezil Metabolite M14, periplasmatic, no gene assigned.
- Donepezil Metabolite M9 [cytosol] => Donepezil Metabolite M9 [periplasm]. beta-glucuronidase reaction product export Donepezil Metabolite M9, periplasmatic, no gene assigned.
- Donepezil Metabolite M9 [extracellular space] <=> Donepezil Metabolite M9 [periplasm]. Donepezil Metabolite M9 diffusion extracellular to periplasm, no gene assigned.
- Etravarine Dihydroxylated Glucuronide [extracellular space] <=> Etravarine Dihydroxylated Glucuronide [periplasm]. Etravarine Dihydroxylated Glucuronide diffusion extracellular to periplasm, no gene assigned.
- Etravarine Dihydroxylated Glucuronide [periplasm] + H+ [periplasm] => Etravarine Dihydroxylated Glucuronide [cytosol] + H+ [cytosol]. Glucuronate transport in via proton symport Etravarine Dihydroxylated Glucuronide, periplasmatic, no gene assigned.
- Etravarine Dihydroxylated (M4, M5, M6) [cytosol] => Etravarine Dihydroxylated (M4, M5, M6) [periplasm]. beta-glucuronidase reaction product export Etravarine Dihydroxylated (M4  M5  M6), periplasmatic, no gene assigned.
- Etravarine Dihydroxylated (M4, M5, M6) [extracellular space] <=> Etravarine Dihydroxylated (M4, M5, M6) [periplasm]. Etravarine Dihydroxylated (M4, M5, M6) diffusion extracellular to periplasm, no gene assigned.
- Dihydroxyvoriconazole Glucuronide [extracellular space] <=> Dihydroxyvoriconazole Glucuronide [periplasm]. Dihydroxyvoriconazole Glucuronide diffusion extracellular to periplasm, no gene assigned.
- Dihydroxyvoriconazole Glucuronide [periplasm] + H+ [periplasm] => Dihydroxyvoriconazole Glucuronide [cytosol] + H+ [cytosol]. Glucuronate transport in via proton symport Dihydroxyvoriconazole Glucuronide, periplasmatic, no gene assigned.
- Dihydroxyvoriconazole [cytosol] => Dihydroxyvoriconazole [periplasm]. beta-glucuronidase reaction product export Dihydroxyvoriconazole, periplasmatic, no gene assigned.
- Dihydroxyvoriconazole [extracellular space] <=> Dihydroxyvoriconazole [periplasm]. Dihydroxyvoriconazole diffusion extracellular to periplasm, no gene assigned.
- 2-deoxy-D-ribose [extracellular space] <=> 2-deoxy-D-ribose [periplasm]. 2-deoxy-D-ribose diffusion extracellular to periplasm, no gene assigned.
- ATP [cytosol] + 2-deoxy-D-ribose [periplasm] + H2O [cytosol] => ADP [cytosol] + 2-deoxy-D-ribose [cytosol] + H+ [cytosol] + phosphate [cytosol]. Deoxyribose transport via ABC system, periplasmatic, no gene assigned.
- Deoxyuridine [extracellular space] <=> Deoxyuridine [periplasm]. Deoxyuridine diffusion extracellular to periplasm, no gene assigned.
- Deoxyuridine [periplasm] + H+ [periplasm] => Deoxyuridine [cytosol] + H+ [cytosol]. deoxyuridine transport in via proton symport, periplasmatic, no gene assigned.
- Dextrorphan O-Glucuronide [extracellular space] <=> Dextrorphan O-Glucuronide [periplasm]. Dextrorphan O-Glucuronide diffusion extracellular to periplasm, no gene assigned.
- Dextrorphan O-Glucuronide [periplasm] + H+ [periplasm] => Dextrorphan O-Glucuronide [cytosol] + H+ [cytosol]. Glucuronate transport in via proton symport Dextrorphan O-Glucuronide, periplasmatic, no gene assigned.
- Dextrorphan [cytosol] => Dextrorphan [periplasm]. beta-glucuronidase reaction product export Dextrorphan, periplasmatic, no gene assigned.
- Dextrorphan [extracellular space] <=> Dextrorphan [periplasm]. Dextrorphan diffusion extracellular to periplasm, no gene assigned.
- Efavirenz Glucuronide [extracellular space] <=> Efavirenz Glucuronide [periplasm]. Efavirenz Glucuronide diffusion extracellular to periplasm, no gene assigned.
- Efavirenz Glucuronide [periplasm] + H+ [periplasm] => Efavirenz Glucuronide [cytosol] + H+ [cytosol]. Glucuronate transport in via proton symport Efavirenz Glucuronide, periplasmatic, no gene assigned.
- Efavirenz [cytosol] => Efavirenz [periplasm]. beta-glucuronidase reaction product export Efavirenz, periplasmatic, no gene assigned.
- Efavirenz [extracellular space] <=> Efavirenz [periplasm]. Efavirenz diffusion extracellular to periplasm, no gene assigned.
- Eltrombopag Glucuronide (M2) [extracellular space] <=> Eltrombopag Glucuronide (M2) [periplasm]. Eltrombopag Glucuronide (M2) diffusion extracellular to periplasm, no gene assigned.
- Eltrombopag Glucuronide (M2) [periplasm] + H+ [periplasm] => Eltrombopag Glucuronide (M2) [cytosol] + H+ [cytosol]. Glucuronate transport in via proton symport Eltrombopag Glucuronide (M2), periplasmatic, no gene assigned.
- Eltrombopag M3 (Glucuronide Conjugate) [extracellular space] <=> Eltrombopag M3 (Glucuronide Conjugate) [periplasm]. Eltrombopag M3 (Glucuronide Conjugate) diffusion extracellular to periplasm, no gene assigned.
- Eltrombopag M3 (Glucuronide Conjugate) [periplasm] + H+ [periplasm] => Eltrombopag M3 (Glucuronide Conjugate) [cytosol] + H+ [cytosol]. Glucuronate transport in via proton symport Eltrombopag M3 (Glucuronide Conjugate), periplasmatic, no gene assigned.
- Eltrombopag M4 (Glucuronide Conjugate) [extracellular space] <=> Eltrombopag M4 (Glucuronide Conjugate) [periplasm]. Eltrombopag M4 (Glucuronide Conjugate) diffusion extracellular to periplasm, no gene assigned.
- Eltrombopag M4 (Glucuronide Conjugate) [periplasm] + H+ [periplasm] => Eltrombopag M4 (Glucuronide Conjugate) [cytosol] + H+ [cytosol]. Glucuronate transport in via proton symport Eltrombopag M4 (Glucuronide Conjugate), periplasmatic, no gene assigned.
- Eltrombopag [cytosol] => Eltrombopag [periplasm]. beta-glucuronidase reaction product export Eltrombopag, periplasmatic, no gene assigned.
- Eltrombopag [extracellular space] <=> Eltrombopag [periplasm]. Eltrombopag diffusion extracellular to periplasm, no gene assigned.
- 17beta-estradiol 3-glucosiduronic acid [extracellular space] <=> 17beta-estradiol 3-glucosiduronic acid [periplasm]. 17beta-estradiol 3-glucosiduronic acid diffusion extracellular to periplasm, no gene assigned.
- 17beta-estradiol 3-glucosiduronic acid [periplasm] + H+ [periplasm] => 17beta-estradiol 3-glucosiduronic acid [cytosol] + H+ [cytosol]. Glucuronate transport in via proton symport estradiol-17-glucuronide, periplasmatic, no gene assigned.
- Estradiol c [cytosol] => Estradiol c [periplasm]. beta-glucuronidase reaction product export estradiol, periplasmatic, no gene assigned.
- Estradiol c [extracellular space] <=> Estradiol c [periplasm]. estradiol diffusion extracellular to periplasm, no gene assigned.
- 16-Glucuronide-estriol [extracellular space] <=> 16-Glucuronide-estriol [periplasm]. 16-Glucuronide-estriol diffusion extracellular to periplasm, no gene assigned.
- 16-Glucuronide-estriol [periplasm] + H+ [periplasm] => 16-Glucuronide-estriol [cytosol] + H+ [cytosol]. Glucuronate transport in via proton symport estriol-16-glucuronide, periplasmatic, no gene assigned.
- Estriol c [cytosol] => Estriol c [periplasm]. beta-glucuronidase reaction product export estriol, periplasmatic, no gene assigned.
- Estriol c [extracellular space] <=> Estriol c [periplasm]. estriol diffusion extracellular to periplasm, no gene assigned.
- estrone 3-glucosiduronic acid [extracellular space] <=> estrone 3-glucosiduronic acid [periplasm]. estrone 3-glucosiduronic acid diffusion extracellular to periplasm, no gene assigned.
- estrone 3-glucosiduronic acid [periplasm] + H+ [periplasm] => estrone 3-glucosiduronic acid [cytosol] + H+ [cytosol]. Glucuronate transport in via proton symport Estrone-3-glucuronide, periplasmatic, no gene assigned.
- Estrone cytosol [extracellular space] <=> Estrone cytosol [periplasm]. estrone diffusion extracellular to periplasm, no gene assigned.
- Estrone cytosol [cytosol] => Estrone cytosol [periplasm]. beta-glucuronidase reaction product export estrone, periplasmatic, no gene assigned.
- Ethanolamine [extracellular space] <=> Ethanolamine [periplasm]. etha[c] diffusion extracellular to periplasm, no gene assigned.
- Ethanolamine [periplasm] + H+ [periplasm] => Ethanolamine [cytosol] + H+ [cytosol]. Ethanolamine transport in via proton symport, periplasmatic, no gene assigned.
- ethanesulfonate [extracellular space] <=> ethanesulfonate [periplasm]. ethanesulfonate diffusion extracellular to periplasm, no gene assigned.
- ATP [cytosol] + ethanesulfonate [periplasm] + H2O [cytosol] => ADP [cytosol] + ethanesulfonate [cytosol] + H+ [cytosol] + phosphate [cytosol]. ethanesulfonate transport via ABC system, periplasmatic, no gene assigned.
- Ethanol [extracellular space] <=> Ethanol [periplasm]. ethanol diffusion extracellular to periplasm, no gene assigned.
- Ethanol [periplasm] + H+ [periplasm] <=> Ethanol [cytosol] + H+ [cytosol]. ethanol reversible transport via proton symport, periplasmatic, no gene assigned.
- Ezetimibe Glucuronide [extracellular space] <=> Ezetimibe Glucuronide [periplasm]. Ezetimibe Glucuronide diffusion extracellular to periplasm, no gene assigned.
- Ezetimibe Glucuronide [periplasm] + H+ [periplasm] => Ezetimibe Glucuronide [cytosol] + H+ [cytosol]. Glucuronate transport in via proton symport Ezetimibe Glucuronide, periplasmatic, no gene assigned.
- Ezetimibe [cytosol] => Ezetimibe [periplasm]. beta-glucuronidase reaction product export Ezetimibe, periplasmatic, no gene assigned.
- Ezetimibe [extracellular space] <=> Ezetimibe [periplasm]. Ezetimibe diffusion extracellular to periplasm, no gene assigned.
- formaldehyde [extracellular space] <=> formaldehyde [periplasm]. formaldehyde diffusion extracellular to periplasm, no gene assigned.
- formaldehyde [periplasm] <=> formaldehyde [cytosol]. Free Diffusion, periplasmatic, no gene assigned.
- 5-Fluorocytosine [extracellular space] <=> 5-Fluorocytosine [periplasm]. 5-Fluorocytosine diffusion extracellular to periplasm, no gene assigned.
- 5-Fluorocytosine [periplasm] <=> 5-Fluorocytosine [cytosol]. 5-fluorocytosine transport via Faciliated Diffusion, periplasmatic, no gene assigned.
- Fe2+ [extracellular space] <=> Fe2+ [periplasm]. Fe2+ diffusion extracellular to periplasm, no gene assigned.
- ATP [cytosol] + Fe2+ [periplasm] + H2O [cytosol] => ADP [cytosol] + Fe2+ [cytosol] + H+ [cytosol] + phosphate [cytosol]. iron (II) transport via ABC system, periplasmatic, no gene assigned.
- Fe3+ [extracellular space] <=> Fe3+ [periplasm]. Fe3+ diffusion extracellular to periplasm, no gene assigned.
- ATP [cytosol] + Fe3+ [periplasm] + H2O [cytosol] => ADP [cytosol] + Fe3+ [cytosol] + H+ [cytosol] + phosphate [cytosol]. iron (III) transport via ABC system, periplasmatic (EC 3.6.3.30), no gene assigned.
- Fe3+ [periplasm] => Fe3+ [cytosol]. iron III transport, periplasmatic, no gene assigned.
- Ferrichrome [extracellular space] <=> Ferrichrome [periplasm]. Ferrichrome diffusion extracellular to periplasm, no gene assigned.
- ATP [cytosol] + Ferrichrome [periplasm] + H2O [cytosol] => ADP [cytosol] + Ferrichrome [cytosol] + H+ [cytosol] + phosphate [cytosol]. Ferrichrome transport via ABC module, periplasmatic (EC 3.6.3.34), no gene assigned.
- Folate [cytosol] => Folate [periplasm]. Folate secretion, periplasmatic, no gene assigned.
- Folate [extracellular space] <=> Folate [periplasm]. Folate diffusion extracellular to periplasm, no gene assigned.
- Formate [extracellular space] <=> Formate [periplasm]. Formate diffusion extracellular to periplasm, no gene assigned.
- Formate [periplasm] + H+ [periplasm] <=> Formate [cytosol] + H+ [cytosol]. formate transport in via proton symport, periplasmatic, no gene assigned.
- D-Fructuronate [extracellular space] <=> D-Fructuronate [periplasm]. D-Fructuronate diffusion extracellular to periplasm, no gene assigned.
- D-Fructuronate [periplasm] + H+ [periplasm] <=> D-Fructuronate [cytosol] + H+ [cytosol]. D-fructuronate transport via proton symport, reversible, periplasmatic, no gene assigned.
- D-Fructose [extracellular space] <=> D-Fructose [periplasm]. D-Fructose diffusion extracellular to periplasm, no gene assigned.
- D-Fructose [periplasm] + Phosphoenolpyruvate [cytosol] => D-Fructose 1-phosphate [cytosol] + Pyruvate [cytosol]. D-fructose transport via PEP:Pyr PTS, periplasmatic, no gene assigned.
- L-Fucose 1-phosphate [extracellular space] <=> L-Fucose 1-phosphate [periplasm]. L-Fucose 1-phosphate diffusion extracellular to periplasm, no gene assigned.
- L-Fucose 1-phosphate [periplasm] + 2 phosphate [cytosol] <=> L-Fucose 1-phosphate [cytosol] + 2 phosphate [periplasm]. Fucose 1-phosphate transport via phosphate antiport, periplasmatic, no gene assigned.
- Fumarate [extracellular space] <=> Fumarate [periplasm]. Fumarate diffusion extracellular to periplasm, no gene assigned.
- Fumarate [periplasm] + 2 H+ [periplasm] => Fumarate [cytosol] + 2 H+ [cytosol]. Fumarate transport via proton symport (2 H), periplasmatic, no gene assigned.
- Fumarate [cytosol] <=> Fumarate [periplasm]. Fumarate transport via diffusion, periplasmatic, no gene assigned.
- Fumarate [periplasm] + H+ [periplasm] => Fumarate [cytosol] + H+ [cytosol]. fumarate irreversible transport via symport, periplasmatic, no gene assigned.
- fluvstatin-glucuronide [extracellular space] <=> fluvstatin-glucuronide [periplasm]. fluvstatin-glucuronide diffusion extracellular to periplasm, no gene assigned.
- fluvstatin-glucuronide [periplasm] + H+ [periplasm] => fluvstatin-glucuronide [cytosol] + H+ [cytosol]. Glucuronate transport in via proton symport fluvstatin-glucuronide, periplasmatic, no gene assigned.
- des-isopropyl-dihydro-fluvastatin-tetranor-glucuronide [extracellular space] <=> des-isopropyl-dihydro-fluvastatin-tetranor-glucuronide [periplasm]. des-isopropyl-dihydro-fluvastatin-tetranor-glucuronide diffusion extracellular to periplasm, no gene assigned.
- des-isopropyl-dihydro-fluvastatin-tetranor-glucuronide [periplasm] + H+ [periplasm] => des-isopropyl-dihydro-fluvastatin-tetranor-glucuronide [cytosol] + H+ [cytosol]. Glucuronate transport in via proton symport des-isopropyl-dihydro-fluvastatin-tetranor-glucuronide, periplasmatic, no gene assigned.
- des-isopropyl-dihydro-fluvastatin-tetranor [cytosol] => des-isopropyl-dihydro-fluvastatin-tetranor [periplasm]. beta-glucuronidase reaction product export des-isopropyl-dihydro-fluvastatin-tetranor, periplasmatic, no gene assigned.
- des-isopropyl-dihydro-fluvastatin-tetranor [extracellular space] <=> des-isopropyl-dihydro-fluvastatin-tetranor [periplasm]. des-isopropyl-dihydro-fluvastatin-tetranor diffusion extracellular to periplasm, no gene assigned.
- fluvastatin [cytosol] => fluvastatin [periplasm]. beta-glucuronidase reaction product export fluvastatin, periplasmatic, no gene assigned.
- fluvastatin [extracellular space] <=> fluvastatin [periplasm]. fluvastatin diffusion extracellular to periplasm, no gene assigned.
- D-Glucose 6-phosphate [extracellular space] <=> D-Glucose 6-phosphate [periplasm]. D-Glucose 6-phosphate diffusion extracellular to periplasm, no gene assigned.
- D-Glucose 6-phosphate [periplasm] + 2 phosphate [cytosol] => D-Glucose 6-phosphate [cytosol] + 2 phosphate [periplasm]. Glucose-6-phosphate transport via phosphate antiport, periplasmatic, no gene assigned.
- D-Galactonate [extracellular space] <=> D-Galactonate [periplasm]. D-Galactonate diffusion extracellular to periplasm, no gene assigned.
- D-Galactonate [periplasm] + H+ [periplasm] <=> D-Galactonate [cytosol] + H+ [cytosol]. D-galactonate transport via proton symport, reversible, periplasmatic, no gene assigned.
- D-Galactarate [extracellular space] <=> D-Galactarate [periplasm]. D-Galactarate diffusion extracellular to periplasm, no gene assigned.
- D-Galactarate [periplasm] + H+ [periplasm] <=> D-Galactarate [cytosol] + H+ [cytosol]. galactarate transport in via proton symport, periplasmatic, no gene assigned.
- galactitol [extracellular space] <=> galactitol [periplasm]. galactitol diffusion extracellular to periplasm, no gene assigned.
- galactitol [periplasm] + Phosphoenolpyruvate [cytosol] => Galactitol 1-phosphate [cytosol] + Pyruvate [cytosol]. Galactitol transport via PEP:Pyr PTS, periplasmatic, no gene assigned.
- D-Galacturonate [cytosol] + H+ [cytosol] <=> D-Galacturonate [periplasm] + H+ [periplasm]. galacturonate transport in via proton symport, periplasmatic, no gene assigned.
- D-Galacturonate [extracellular space] <=> D-Galacturonate [periplasm]. D-Galacturonate diffusion extracellular to periplasm, no gene assigned.
- D-Galactose [extracellular space] <=> D-Galactose [periplasm]. D-Galactose diffusion extracellular to periplasm, no gene assigned.
- ATP [cytosol] + D-Galactose [periplasm] + H2O [cytosol] => ADP [cytosol] + D-Galactose [cytosol] + H+ [cytosol] + phosphate [cytosol]. D-galactose transport via ABC system, periplasmatic (EC 3.6.3.17), no gene assigned.
- D-Galactose [periplasm] <=> D-Galactose [cytosol]. Galactose Transport (Uniport), periplasmatic, no gene assigned.
- D-Galactose [periplasm] + 2 H+ [periplasm] => D-Galactose [cytosol] + 2 H+ [cytosol]. D-Galactose Transport via Proton Symport, periplasmatic, no gene assigned.
- D-Glucosamine [extracellular space] <=> D-Glucosamine [periplasm]. D-Glucosamine diffusion extracellular to periplasm, no gene assigned.
- D-Glucosamine [periplasm] + Phosphoenolpyruvate [cytosol] => D-Glucosamine 6-phosphate [cytosol] + Pyruvate [cytosol]. D-glucosamine transport via PEP:Pyr PTS, periplasmatic, no gene assigned.
- gamma-butyrobetaine [cytosol] => gamma-butyrobetaine [periplasm]. gamma-butyrobetaine transport, periplasmatic, no gene assigned.
- glycocholate [extracellular space] <=> glycocholate [periplasm]. Glycocholate diffusion extracellular to periplasm, no gene assigned.
- glucuronide-conjugate of 3-methoxy-acetaminophen [extracellular space] <=> glucuronide-conjugate of 3-methoxy-acetaminophen [periplasm]. glucuronide-conjugate of 3-methoxy-acetaminophen diffusion extracellular to periplasm, no gene assigned.
- glucuronide-conjugate of 3-methoxy-acetaminophen [periplasm] + H+ [periplasm] => glucuronide-conjugate of 3-methoxy-acetaminophen [cytosol] + H+ [cytosol]. Glucuronate transport in via proton symport glucuronide-conjugate of 3-methoxy-acetaminophen, periplasmatic, no gene assigned.
- D-gluconate [extracellular space] <=> D-gluconate [periplasm]. D-gluconate diffusion extracellular to periplasm, no gene assigned.
- D-gluconate [periplasm] + H+ [periplasm] <=> D-gluconate [cytosol] + H+ [cytosol]. D-gluconate transport via proton symport, reversible, periplasmatic, no gene assigned.
- D-glucarate(2-) [extracellular space] <=> D-glucarate(2-) [periplasm]. D-glucarate(2-) diffusion extracellular to periplasm, no gene assigned.
- D-glucarate(2-) [periplasm] + H+ [periplasm] <=> D-glucarate(2-) [cytosol] + H+ [cytosol]. glucarate transport in via proton symport, periplasmatic, no gene assigned.
- D-glucuronate [extracellular space] <=> D-glucuronate [periplasm]. D-glucuronate diffusion extracellular to periplasm, no gene assigned.
- D-glucuronate [periplasm] + H+ [periplasm] <=> D-glucuronate [cytosol] + H+ [cytosol]. glucuronate transport in via proton symport, periplasmatic, no gene assigned.
- D-glucose [extracellular space] <=> D-glucose [periplasm]. D-glucose diffusion extracellular to periplasm, no gene assigned.
- ATP [cytosol] + D-glucose [periplasm] + H2O [cytosol] => ADP [cytosol] + D-glucose [cytosol] + H+ [cytosol] + phosphate [cytosol]. D-glucose transport via ABC system, periplasmatic (EC 3.6.3.17), no gene assigned.
- D-glucose [periplasm] + Phosphoenolpyruvate [cytosol] => D-Glucose 6-phosphate [cytosol] + Pyruvate [cytosol]. D-glucose transport via PEP:Pyr PTS, periplasmatic, no gene assigned.
- L-glutamine [extracellular space] <=> L-glutamine [periplasm]. L-glutamine diffusion extracellular to periplasm, no gene assigned.
- ATP [cytosol] + L-glutamine [periplasm] + H2O [cytosol] => ADP [cytosol] + L-glutamine [cytosol] + H+ [cytosol] + phosphate [cytosol]. L-glutamine transport via ABC system, periplasmatic (EC 3.6.3.21), no gene assigned.
- L-glutamine [periplasm] + H+ [periplasm] <=> L-glutamine [cytosol] + H+ [cytosol]. L-glutamine reversible transport via proton symport, periplasmatic, no gene assigned.
- Galantamine Glucuronide [extracellular space] <=> Galantamine Glucuronide [periplasm]. Galantamine Glucuronide diffusion extracellular to periplasm, no gene assigned.
- Galantamine Glucuronide [periplasm] + H+ [periplasm] => Galantamine Glucuronide [cytosol] + H+ [cytosol]. Glucuronate transport in via proton symport Galantamine Glucuronide, periplasmatic, no gene assigned.
- Galantamine [cytosol] => Galantamine [periplasm]. beta-glucuronidase reaction product export Galantamine, periplasmatic, no gene assigned.
- Galantamine [extracellular space] <=> Galantamine [periplasm]. Galantamine diffusion extracellular to periplasm, no gene assigned.
- L-glutamate [extracellular space] <=> L-glutamate [periplasm]. L-glutamate diffusion extracellular to periplasm, no gene assigned.
- ATP [cytosol] + L-glutamate [periplasm] + H2O [cytosol] => ADP [cytosol] + L-glutamate [cytosol] + H+ [cytosol] + phosphate [cytosol]. L-glutamate transport via ABC system, periplasmatic (EC 3.6.3.21), no gene assigned.
- L-glutamate [periplasm] + H+ [periplasm] => L-glutamate [cytosol] + H+ [cytosol]. L-glutamate transport in via proton symport, periplasmatic, no gene assigned.
- L-glutamate [periplasm] + Sodium [periplasm] => L-glutamate [cytosol] + Sodium [cytosol]. Major Facilitator (Mfs) Tcdb:2.A.18.6.3, periplasmatic, no gene assigned.
- Glycyl-L-asparagine [extracellular space] <=> Glycyl-L-asparagine [periplasm]. Glycyl-L-asparagine diffusion extracellular to periplasm, no gene assigned.
- ATP [cytosol] + Glycyl-L-asparagine [periplasm] + H2O [cytosol] => ADP [cytosol] + Glycyl-L-asparagine [cytosol] + H+ [cytosol] + phosphate [cytosol]. Glycyl-L-asparagine transport via ABC system, periplasmatic, no gene assigned.
- Glycyl-L-aspartate [extracellular space] <=> Glycyl-L-aspartate [periplasm]. Glycyl-L-aspartate diffusion extracellular to periplasm, no gene assigned.
- ATP [cytosol] + Glycyl-L-aspartate [periplasm] + H2O [cytosol] => ADP [cytosol] + Glycyl-L-aspartate [cytosol] + H+ [cytosol] + phosphate [cytosol]. Glycyl-L-aspartate transport via ABC system, periplasmatic, no gene assigned.
- glycine betaine [extracellular space] <=> glycine betaine [periplasm]. glycine betaine diffusion extracellular to periplasm, no gene assigned.